AGORA 1.03 Providencia rettgeri DSM 1131: Glycerophospholipid metabolism (part 2 of 2)
Organism: Providencia rettgeri DSM 1131
231 reactions and 30 genes.

reaction | equation | compartment | EC | gene rule | PMID
glycerol-3-phosphate dehydrogenase (NADP) | Glycerol 3-phosphate + NADP+ <=> Dihydroxyacetone phosphate + H+ + NADPH | cytosol | 1.1.1.94 | 521000.6.peg.1643 | -
glycerol-3-phosphate dehydrogenase (ubiquinone-8) | Glycerol 3-phosphate + Ubiquinone-8 => Dihydroxyacetone phosphate + Ubiquinol-8 | cytosol | - | 521000.6.peg.1355 or (521000.6.peg.3421 and 521000.6.peg.3422) | -
glycerol-3-phosphate dehydrogenase (menaquinone-8) | Glycerol 3-phosphate + Menaquinone 8 => Dihydroxyacetone phosphate + Menaquinol 8 | cytosol | - | 521000.6.peg.1355 or (521000.6.peg.3421 and 521000.6.peg.3422) | -
glycerol-3-phosphate dehydrogenase (demethylmenaquinone-8) | 2-Demethylmenaquinone 8 + Glycerol 3-phosphate => 2-Demethylmenaquinol 8 + Dihydroxyacetone phosphate | cytosol | 1.1.99.5 | 521000.6.peg.1355 or (521000.6.peg.3421 and 521000.6.peg.3422) | -
glycerol 3 phosphate dehydrogenase FAD irreversible | FAD + Glycerol 3-phosphate => Dihydroxyacetone phosphate + FADH2 | cytosol | - | 521000.6.peg.1355 or (521000.6.peg.3421 and 521000.6.peg.3422) | -
Phosphatidylglycerol synthase (n-C12:0) | CDP-1,2-didodecanoylglycerol + Glycerol 3-phosphate => CMP + H+ + Phosphatidylglycerophosphate (didodecanoyl, n-C12:0) | cytosol | 2.7.8.5 | 521000.6.peg.1956 or 521000.6.peg.758 | -
phosphatidylglycerol phosphate phosphatase (n-C14:0) | H2O + Phosphatidylglycerophosphate (didodecanoyl, n-C12:0) => Phosphatidylglycerol (didodecanoyl, n-C12:0) + phosphate | cytosol | 3.1.3.27 | 521000.6.peg.1816 or 521000.6.peg.4166 | -
Phospholipase A1 (phosphatidylglycerol, n-C12:0) | H2O + Phosphatidylglycerol (didodecanoyl, n-C12:0) => 2-Acyl-sn-glycero-3-phosphoglycerol (n-C12:0) + laurate + H+ | cytosol | - | 521000.6.peg.225 | -
Lysophospholipase L2 (2-acylglycerophosphoglycerol, n-C12:0) | 2-Acyl-sn-glycero-3-phosphoglycerol (n-C12:0) + H2O => laurate + Glycerophosphoglycerol + H+ | cytosol | - | 521000.6.peg.223 | -
Glycerophosphodiester phosphodiesterase (Glycerophosphoglycerol) | Glycerophosphoglycerol + H2O => Glycerol 3-phosphate + Glycerol + H+ | cytosol | 3.1.4.46 | 521000.6.peg.3351 or 521000.6.peg.3784 | -
Phosphatidylglycerol synthase (n-C14:0) | CDP-1,2-ditetradecanoylglycerol + Glycerol 3-phosphate => CMP + H+ + Phosphatidylglycerophosphate (ditetradecanoyl, n-C14:0) | cytosol | - | 521000.6.peg.1956 or 521000.6.peg.758 | -
phosphatidylglycerol phosphate phosphatase (n-C14:0) | H2O + Phosphatidylglycerophosphate (ditetradecanoyl, n-C14:0) => Phosphatidylglycerol (ditetradecanoyl, n-C14:0) + phosphate | cytosol | - | 521000.6.peg.1816 or 521000.6.peg.4166 | -
Phospholipase A1 (phosphatidylglycerol, n-C14:0) | H2O + Phosphatidylglycerol (ditetradecanoyl, n-C14:0) => 2-Acyl-sn-glycero-3-phosphoglycerol (n-C14:0) + H+ + tetradecanoate (n-C14:0) | cytosol | - | 521000.6.peg.225 | -
Lysophospholipase L2 (2-acylglycerophosphoglycerol, n-C14:0) | 2-Acyl-sn-glycero-3-phosphoglycerol (n-C14:0) + H2O => Glycerophosphoglycerol + H+ + tetradecanoate (n-C14:0) | cytosol | - | 521000.6.peg.223 | -
Phospholipase A2 (phosphatidylglycerol, n-C14:0) | H2O + Phosphatidylglycerol (ditetradecanoyl, n-C14:0) => 1-Acyl-sn-glycero-3-phosphoglycerol (n-C14:0) + H+ + tetradecanoate (n-C14:0) | cytosol | - | 521000.6.peg.225 | -
Lysophospholipase L1 (2-acylglycerophosphoglycerol, n-C14:0) | 1-Acyl-sn-glycero-3-phosphoglycerol (n-C14:0) + H2O => Glycerophosphoglycerol + H+ + tetradecanoate (n-C14:0) | cytosol | - | 521000.6.peg.223 | -
Phosphatidylglycerol synthase (n-C14:1) | CDP-1,2-ditetradec-7-enoylglycerol + Glycerol 3-phosphate => CMP + H+ + Phosphatidylglycerophosphate (ditetradec-7-enoyl, n-C14:1) | cytosol | - | 521000.6.peg.1956 or 521000.6.peg.758 | -
phosphatidylglycerol phosphate phosphatase (n-C14:1) | H2O + Phosphatidylglycerophosphate (ditetradec-7-enoyl, n-C14:1) => Phosphatidylglycerol (ditetradec-7-enoyl, n-C14:1) + phosphate | cytosol | - | 521000.6.peg.1816 or 521000.6.peg.4166 | -
Phospholipase A1 (phosphatidylglycerol, n-C14:1) | H2O + Phosphatidylglycerol (ditetradec-7-enoyl, n-C14:1) => 2-Acyl-sn-glycero-3-phosphoglycerol (n-C14:1) + H+ + tetradecenoate (n-C14:1) | cytosol | - | 521000.6.peg.225 | -
Lysophospholipase L2 (2-acylglycerophosphoglycerol, n-C14:1) | 2-Acyl-sn-glycero-3-phosphoglycerol (n-C14:1) + H2O => Glycerophosphoglycerol + H+ + tetradecenoate (n-C14:1) | cytosol | - | 521000.6.peg.223 | -
Phospholipase A2 (phosphatidylglycerol, n-C14:1) | H2O + Phosphatidylglycerol (ditetradec-7-enoyl, n-C14:1) => 1-Acyl-sn-glycero-3-phosphoglycerol (n-C14:1) + H+ + tetradecenoate (n-C14:1) | cytosol | - | 521000.6.peg.225 | -
Lysophospholipase L1 (2-acylglycerophosphoglycerol, n-C14:1) | 1-Acyl-sn-glycero-3-phosphoglycerol (n-C14:1) + H2O => Glycerophosphoglycerol + H+ + tetradecenoate (n-C14:1) | cytosol | - | 521000.6.peg.223 | -
Phosphatidylglycerol synthase (n-C16:0) | CDP-1,2-dihexadecanoylglycerol + Glycerol 3-phosphate => CMP + H+ + Phosphatidylglycerophosphate (dihexadecanoyl, n-C16:0) | cytosol | 2.7.8.5 | 521000.6.peg.1956 or 521000.6.peg.758 | -
phosphatidylglycerol phosphate phosphatase (n-C16:0) | H2O + Phosphatidylglycerophosphate (dihexadecanoyl, n-C16:0) => Phosphatidylglycerol (dihexadecanoyl, n-C16:0) + phosphate | cytosol | 3.1.3.27 | 521000.6.peg.1816 or 521000.6.peg.4166 | -
Phospholipase A1 (phosphatidylglycerol, n-C16:0) | H2O + Phosphatidylglycerol (dihexadecanoyl, n-C16:0) => 2-Acyl-sn-glycero-3-phosphoglycerol (n-C16:0) + H+ + Hexadecanoate (n-C16:0) | cytosol | - | 521000.6.peg.225 | -
Lysophospholipase L2 (2-acylglycerophosphoglycerol, n-C16:0) | 2-Acyl-sn-glycero-3-phosphoglycerol (n-C16:0) + H2O => Glycerophosphoglycerol + H+ + Hexadecanoate (n-C16:0) | cytosol | - | 521000.6.peg.223 | -
Phospholipase A2 (phosphatidylglycerol, n-C16:0) | H2O + Phosphatidylglycerol (dihexadecanoyl, n-C16:0) => 1-Acyl-sn-glycero-3-phosphoglycerol (n-C16:0) + H+ + Hexadecanoate (n-C16:0) | cytosol | - | 521000.6.peg.225 | -
Lysophospholipase L1 (2-acylglycerophosphoglycerol, n-C16:0) | 1-Acyl-sn-glycero-3-phosphoglycerol (n-C16:0) + H2O => Glycerophosphoglycerol + H+ + Hexadecanoate (n-C16:0) | cytosol | - | 521000.6.peg.223 | -
Phosphatidylglycerol synthase (n-C16:1) | CDP-1,2-dihexadec-9-enoylglycerol + Glycerol 3-phosphate => CMP + H+ + Phosphatidylglycerophosphate (dihexadec-9-enoyl, n-C16:1) | cytosol | 2.7.8.5 | 521000.6.peg.1956 or 521000.6.peg.758 | -
phosphatidylglycerol phosphate phosphatase (n-C16:1) | H2O + Phosphatidylglycerophosphate (dihexadec-9-enoyl, n-C16:1) => Phosphatidylglycerol (dihexadec-9-enoyl, n-C16:1) + phosphate | cytosol | 3.1.3.27 | 521000.6.peg.1816 or 521000.6.peg.4166 | -
Phospholipase A1 (phosphatidylglycerol, n-C16:1) | H2O + Phosphatidylglycerol (dihexadec-9-enoyl, n-C16:1) => 2-Acyl-sn-glycero-3-phosphoglycerol (n-C16:1) + H+ + Hexadecenoate (n-C16:1) | cytosol | - | 521000.6.peg.225 | -
Lysophospholipase L2 (2-acylglycerophosphoglycerol, n-C16:1) | 2-Acyl-sn-glycero-3-phosphoglycerol (n-C16:1) + H2O => Glycerophosphoglycerol + H+ + Hexadecenoate (n-C16:1) | cytosol | - | 521000.6.peg.223 | -
Phospholipase A2 (phosphatidylglycerol, n-C16:1) | H2O + Phosphatidylglycerol (dihexadec-9-enoyl, n-C16:1) => 1-Acyl-sn-glycero-3-phosphoglycerol (n-C16:1) + H+ + Hexadecenoate (n-C16:1) | cytosol | - | 521000.6.peg.225 | -
Lysophospholipase L1 (2-acylglycerophosphoglycerol, n-C16:1) | 1-Acyl-sn-glycero-3-phosphoglycerol (n-C16:1) + H2O => Glycerophosphoglycerol + H+ + Hexadecenoate (n-C16:1) | cytosol | - | 521000.6.peg.223 | -
Phosphatidylglycerol synthase (n-C18:0) | CDP-1,2-dioctadecanoylglycerol + Glycerol 3-phosphate => CMP + H+ + Phosphatidylglycerophosphate (dioctadecanoyl, n-C18:0) | cytosol | 2.7.8.5 | 521000.6.peg.1956 or 521000.6.peg.758 | -
phosphatidylglycerol phosphate phosphatase (n-C18:0) | H2O + Phosphatidylglycerophosphate (dioctadecanoyl, n-C18:0) => Phosphatidylglycerol (dioctadecanoyl, n-C18:0) + phosphate | cytosol | 3.1.3.27 | 521000.6.peg.1816 or 521000.6.peg.4166 | -
Phospholipase A1 (phosphatidylglycerol, n-C18:0) | H2O + Phosphatidylglycerol (dioctadecanoyl, n-C18:0) => 2-Acyl-sn-glycero-3-phosphoglycerol (n-C18:0) + H+ + octadecanoate (n-C18:0) | cytosol | - | 521000.6.peg.225 | -
Lysophospholipase L2 (2-acylglycerophosphoglycerol, n-C18:0) | 2-Acyl-sn-glycero-3-phosphoglycerol (n-C18:0) + H2O => Glycerophosphoglycerol + H+ + octadecanoate (n-C18:0) | cytosol | - | 521000.6.peg.223 | -
Phospholipase A1 (phosphatidylethanolamine, n-C18:0), reversed | 2-Acyl-sn-glycero-3-phosphoethanolamine (n-C18:0) + H+ + octadecanoate (n-C18:0) => H2O + phosphatidylethanolamine (dioctadecanoyl, n-C18:0) | cytosol | - | 521000.6.peg.225 | -
Phospholipase A2 (phosphatidylethanolamine, n-C18:0) | H2O + phosphatidylethanolamine (dioctadecanoyl, n-C18:0) => 1-Acyl-sn-glycero-3-phosphoethanolamine (n-C18:0) + H+ + octadecanoate (n-C18:0) | cytosol | - | 521000.6.peg.225 | -
Lysophospholipase L1 (2-acylglycerophosphoethanolamine, n-C18:0) | 1-Acyl-sn-glycero-3-phosphoethanolamine (n-C18:0) + H2O => sn-Glycero-3-phosphoethanolamine + H+ + octadecanoate (n-C18:0) | cytosol | - | 521000.6.peg.223 | -
Glycerophosphodiester phosphodiesterase (Glycerophosphoethanolamine) | sn-Glycero-3-phosphoethanolamine + H2O => Ethanolamine + Glycerol 3-phosphate + H+ | cytosol | 3.1.4.2, 3.1.4.46 | 521000.6.peg.3351 or 521000.6.peg.3784 | -
Phosphatidylglycerol synthase (n-C18:1) | CDP-1,2-dioctadec-11-enoylglycerol + Glycerol 3-phosphate => CMP + H+ + Phosphatidylglycerophosphate (dioctadec-11-enoyl, n-C18:1) | cytosol | 2.7.8.5 | 521000.6.peg.1956 or 521000.6.peg.758 | -
phosphatidylglycerol phosphate phosphatase (n-C18:1) | H2O + Phosphatidylglycerophosphate (dioctadec-11-enoyl, n-C18:1) => Phosphatidylglycerol (dioctadec-11-enoyl, n-C18:1) + phosphate | cytosol | 3.1.3.27 | 521000.6.peg.1816 or 521000.6.peg.4166 | -
Phospholipase A1 (phosphatidylglycerol, n-C18:1) | H2O + Phosphatidylglycerol (dioctadec-11-enoyl, n-C18:1) => 2-Acyl-sn-glycero-3-phosphoglycerol (n-C18:1) + H+ + octadecenoate (n-C18:1) | cytosol | - | 521000.6.peg.225 | -
Lysophospholipase L2 (2-acylglycerophosphoglycerol, n-C18:1) | 2-Acyl-sn-glycero-3-phosphoglycerol (n-C18:1) + H2O => Glycerophosphoglycerol + H+ + octadecenoate (n-C18:1) | cytosol | - | 521000.6.peg.223 | -
Phospholipase A2 (phosphatidylglycerol, n-C18:1) | H2O + Phosphatidylglycerol (dioctadec-11-enoyl, n-C18:1) => 1-Acyl-sn-glycero-3-phosphoglycerol (n-C18:1) + H+ + octadecenoate (n-C18:1) | cytosol | - | 521000.6.peg.225 | -
Lysophospholipase L1 (2-acylglycerophosphoglycerol, n-C18:1) | 1-Acyl-sn-glycero-3-phosphoglycerol (n-C18:1) + H2O => Glycerophosphoglycerol + H+ + octadecenoate (n-C18:1) | cytosol | - | 521000.6.peg.223 | -
Phospholipase A2 (phosphatidylglycerol, n-C18:0) | H2O + Phosphatidylglycerol (dioctadecanoyl, n-C18:0) => 1-Acyl-sn-glycero-3-phosphoglycerol (n-C18:0) + H+ + octadecanoate (n-C18:0) | cytosol | - | 521000.6.peg.225 | -
Lysophospholipase L1 (2-acylglycerophosphoglycerol, n-C18:0) | 1-Acyl-sn-glycero-3-phosphoglycerol (n-C18:0) + H2O => Glycerophosphoglycerol + H+ + octadecanoate (n-C18:0) | cytosol | - | 521000.6.peg.223 | -
Phospholipase A2 (phosphatidylglycerol, n-C12:0) | H2O + Phosphatidylglycerol (didodecanoyl, n-C12:0) => 1-Acyl-sn-glycero-3-phosphoglycerol (n-C12:0) + laurate + H+ | cytosol | - | 521000.6.peg.225 | -
Lysophospholipase L1 (2-acylglycerophosphoglycerol, n-C12:0) | 1-Acyl-sn-glycero-3-phosphoglycerol (n-C12:0) + H2O => laurate + Glycerophosphoglycerol + H+ | cytosol | - | 521000.6.peg.223 | -
anteisopentadecanoyl-CDPdiacylglycerol-serine O-phosphatidyltransferase | CDP-1,2-dianteisopentadecanoylglycerol (12-methyl-tetradecanoyl, anteiso-C15) + L-serine => CMP + H+ + Phosphatidylserine (12-methyl-tetradecanoyl, anteiso-C15) | cytosol | - | 521000.6.peg.2707 | -
anteisopentadecanoyl-phosphatidylserine decarboxylase | H+ + Phosphatidylserine (12-methyl-tetradecanoyl, anteiso-C15) => CO2 + Phosphatidylethanolamine (12-methyl-tetradecanoyl, anteiso-C15) | cytosol | - | 521000.6.peg.218 | -
Phospholipase A2 (phosphatidate, n-C18:1) | H2O + 1,2-dioctadec-11-enoyl-sn-glycerol 3-phosphate => 1-octadec-11-enoyl-sn-glycerol 3-phosphate + H+ + octadecenoate (n-C18:1) | cytosol | - | 521000.6.peg.225 | -
Lysophospholipase L1 (2-acylglycerophosphotidate, n-C18:1) | 1-octadec-11-enoyl-sn-glycerol 3-phosphate + H2O => Glycerol 3-phosphate + H+ + octadecenoate (n-C18:1) | cytosol | - | 521000.6.peg.223 | -
Phosphatidylserine syntase (n-C18:1) | CDP-1,2-dioctadec-11-enoylglycerol + L-serine => CMP + H+ + phosphatidylserine (dioctadec-11-enoyl, n-C18:1) | cytosol | 2.7.8.8 | 521000.6.peg.2707 | -
Phosphatidylserine decarboxylase (n-C18:1) | H+ + phosphatidylserine (dioctadec-11-enoyl, n-C18:1) => CO2 + phosphatidylethanolamine (dioctadec-11-enoyl, n-C18:1) | cytosol | 4.1.1.65 | 521000.6.peg.218 | -
Phospholipase A1 (phosphatidylethanolamine, n-C18:1) | H2O + phosphatidylethanolamine (dioctadec-11-enoyl, n-C18:1) => 2-Acyl-sn-glycero-3-phosphoethanolamine (n-C18:1) + H+ + octadecenoate (n-C18:1) | cytosol | - | 521000.6.peg.225 | -
Lysophospholipase L2 (2-acylglycerophosphoethanolamine, n-C18:1) | 2-Acyl-sn-glycero-3-phosphoethanolamine (n-C18:1) + H2O => sn-Glycero-3-phosphoethanolamine + H+ + octadecenoate (n-C18:1) | cytosol | - | 521000.6.peg.223 | -
Phospholipase A2 (phosphatidylethanolamine, n-C18:1) | H2O + phosphatidylethanolamine (dioctadec-11-enoyl, n-C18:1) => 1-Acyl-sn-glycero-3-phosphoethanolamine (n-C18:1) + H+ + octadecenoate (n-C18:1) | cytosol | - | 521000.6.peg.225 | -
Lysophospholipase L1 (2-acylglycerophosphoethanolamine, n-C18:1) | 1-Acyl-sn-glycero-3-phosphoethanolamine (n-C18:1) + H2O => sn-Glycero-3-phosphoethanolamine + H+ + octadecenoate (n-C18:1) | cytosol | - | 521000.6.peg.223 | -
Phospholipase A2 (phosphatidate, n-C18:0) | H2O + 1,2-dioctadecanoyl-sn-glycerol 3-phosphate => 1-octadecanoyl-sn-glycerol 3-phosphate + H+ + octadecanoate (n-C18:0) | cytosol | - | 521000.6.peg.225 | -
1-octadecanoyl-sn-glycerol 3-phosphate O-acyltransferase (n-C18:0) | 1-octadecanoyl-sn-glycerol 3-phosphate + Octadecanoyl-ACP (n-C18:0ACP) => acyl carrier protein + 1,2-dioctadecanoyl-sn-glycerol 3-phosphate | cytosol | 2.3.1.51 | 521000.6.peg.1673 or 521000.6.peg.3657 | -
Lysophospholipase L1 (2-acylglycerophosphotidate, n-C18:0) | 1-octadecanoyl-sn-glycerol 3-phosphate + H2O => Glycerol 3-phosphate + H+ + octadecanoate (n-C18:0) | cytosol | - | 521000.6.peg.223 | -
Phosphatidylserine syntase (n-C18:0) | CDP-1,2-dioctadecanoylglycerol + L-serine => CMP + H+ + phosphatidylserine (dioctadecanoyl, n-C18:0) | cytosol | 2.7.8.8 | 521000.6.peg.2707 | -
Phosphatidylserine decarboxylase (n-C18:0) | H+ + phosphatidylserine (dioctadecanoyl, n-C18:0) => CO2 + phosphatidylethanolamine (dioctadecanoyl, n-C18:0) | cytosol | 4.1.1.65 | 521000.6.peg.218 | -
Phospholipase A2 (phosphatidate, n-C16:1) | H2O + 1,2-dihexadec-9-enoyl-sn-glycerol 3-phosphate => 1-hexadec-9-enoyl-sn-glycerol 3-phosphate + H+ + Hexadecenoate (n-C16:1) | cytosol | - | 521000.6.peg.225 | -
Lysophospholipase L1 (2-acylglycerophosphotidate, n-C16:1) | 1-hexadec-9-enoyl-sn-glycerol 3-phosphate + H2O => Glycerol 3-phosphate + H+ + Hexadecenoate (n-C16:1) | cytosol | - | 521000.6.peg.223 | -
Phosphatidylserine syntase (n-C16:1) | CDP-1,2-dihexadec-9-enoylglycerol + L-serine => CMP + H+ + phosphatidylserine (dihexadec-9-enoyl, n-C16:1) | cytosol | 2.7.8.8 | 521000.6.peg.2707 | -
Phosphatidylserine decarboxylase (n-C16:1) | H+ + phosphatidylserine (dihexadec-9-enoyl, n-C16:1) => CO2 + phosphatidylethanolamine (dihexadec-9enoyl, n-C16:1) | cytosol | 4.1.1.65 | 521000.6.peg.218 | -
Phospholipase A1 (phosphatidylethanolamine, n-C16:1) | H2O + phosphatidylethanolamine (dihexadec-9enoyl, n-C16:1) => 2-Acyl-sn-glycero-3-phosphoethanolamine (n-C16:1) + H+ + Hexadecenoate (n-C16:1) | cytosol | - | 521000.6.peg.225 | -
Lysophospholipase L2 (2-acylglycerophosphoethanolamine, n-C16:1) | 2-Acyl-sn-glycero-3-phosphoethanolamine (n-C16:1) + H2O => sn-Glycero-3-phosphoethanolamine + H+ + Hexadecenoate (n-C16:1) | cytosol | - | 521000.6.peg.223 | -
Phospholipase A2 (phosphatidylethanolamine, n-C16:1) | H2O + phosphatidylethanolamine (dihexadec-9enoyl, n-C16:1) => 1-Acyl-sn-glycero-3-phosphoethanolamine (n-C16:1) + H+ + Hexadecenoate (n-C16:1) | cytosol | - | 521000.6.peg.225 | -
Lysophospholipase L1 (2-acylglycerophosphoethanolamine, n-C16:1) | 1-Acyl-sn-glycero-3-phosphoethanolamine (n-C16:1) + H2O => sn-Glycero-3-phosphoethanolamine + H+ + Hexadecenoate (n-C16:1) | cytosol | - | 521000.6.peg.223 | -
Phospholipase A2 (phosphatidate, n-C16:0) | H2O + 1,2-dihexadecanoyl-sn-glycerol 3-phosphate => 1-hexadecanoyl-sn-glycerol 3-phosphate + H+ + Hexadecanoate (n-C16:0) | cytosol | - | 521000.6.peg.225 | -
1-hexadecanoyl-sn-glycerol 3-phosphate O-acyltransferase (n-C16:0) | 1-hexadecanoyl-sn-glycerol 3-phosphate + Palmitoyl-ACP (n-C16:0ACP) => acyl carrier protein + 1,2-dihexadecanoyl-sn-glycerol 3-phosphate | cytosol | 2.3.1.51 | 521000.6.peg.1673 or 521000.6.peg.3657 | -
Lysophospholipase L1 (2-acylglycerophosphotidate, n-C16:0) | 1-hexadecanoyl-sn-glycerol 3-phosphate + H2O => Glycerol 3-phosphate + H+ + Hexadecanoate (n-C16:0) | cytosol | - | 521000.6.peg.223 | -
Phosphatidylserine syntase (n-C16:0) | CDP-1,2-dihexadecanoylglycerol + L-serine => CMP + H+ + phosphatidylserine (dihexadecanoyl, n-C16:0) | cytosol | 2.7.8.8 | 521000.6.peg.2707 | -
Phosphatidylserine decarboxylase (n-C16:0) | H+ + phosphatidylserine (dihexadecanoyl, n-C16:0) => CO2 + phosphatidylethanolamine (dihexadecanoyl, n-C16:0) | cytosol | 4.1.1.65 | 521000.6.peg.218 | -
Phospholipase A1 (phosphatidylethanolamine, n-C16:0) | H2O + phosphatidylethanolamine (dihexadecanoyl, n-C16:0) => 2-Acyl-sn-glycero-3-phosphoethanolamine (n-C16:0) + H+ + Hexadecanoate (n-C16:0) | cytosol | 3.1.1.32 | 521000.6.peg.225 | -
Lysophospholipase L2 (2-acylglycerophosphoethanolamine, n-C16:0) | 2-Acyl-sn-glycero-3-phosphoethanolamine (n-C16:0) + H2O => sn-Glycero-3-phosphoethanolamine + H+ + Hexadecanoate (n-C16:0) | cytosol | 3.1.1.5 | 521000.6.peg.223 | -
Phospholipase A2 (phosphatidylethanolamine, n-C16:0) | H2O + phosphatidylethanolamine (dihexadecanoyl, n-C16:0) => 1-Acyl-sn-glycero-3-phosphoethanolamine (n-C16:0) + H+ + Hexadecanoate (n-C16:0) | cytosol | - | 521000.6.peg.225 | -
Lysophospholipase L1 (2-acylglycerophosphoethanolamine, n-C16:0) | 1-Acyl-sn-glycero-3-phosphoethanolamine (n-C16:0) + H2O => sn-Glycero-3-phosphoethanolamine + H+ + Hexadecanoate (n-C16:0) | cytosol | - | 521000.6.peg.223 | -
Phospholipase A2 (phosphatidate, n-C14:1) | H2O + 1,2-ditetradec-7-enoyl-sn-glycerol 3-phosphate => 1-tetradec-7-enoyl-sn-glycerol 3-phosphate + H+ + tetradecenoate (n-C14:1) | cytosol | - | 521000.6.peg.225 | -
Lysophospholipase L1 (2-acylglycerophosphotidate, n-C14:1) | 1-tetradec-7-enoyl-sn-glycerol 3-phosphate + H2O => Glycerol 3-phosphate + H+ + tetradecenoate (n-C14:1) | cytosol | - | 521000.6.peg.223 | -
Phosphatidylserine syntase (n-C14:1) | CDP-1,2-ditetradec-7-enoylglycerol + L-serine => CMP + H+ + phosphatidylserine (ditetradec-7-enoyl, n-C14:1) | cytosol | - | 521000.6.peg.2707 | -
Phosphatidylserine decarboxylase (n-C14:1) | H+ + phosphatidylserine (ditetradec-7-enoyl, n-C14:1) => CO2 + phosphatidylethanolamine (ditetradec-7-enoyl, n-C14:1) | cytosol | - | 521000.6.peg.218 | -
Phospholipase A1 (phosphatidylethanolamine, n-C14:1) | H2O + phosphatidylethanolamine (ditetradec-7-enoyl, n-C14:1) => 2-Acyl-sn-glycero-3-phosphoethanolamine (n-C14:1) + H+ + tetradecenoate (n-C14:1) | cytosol | - | 521000.6.peg.225 | -
Lysophospholipase L2 (2-acylglycerophosphoethanolamine, n-C14:1) | 2-Acyl-sn-glycero-3-phosphoethanolamine (n-C14:1) + H2O => sn-Glycero-3-phosphoethanolamine + H+ + tetradecenoate (n-C14:1) | cytosol | - | 521000.6.peg.223 | -
Phospholipase A2 (phosphatidylethanolamine, n-C14:1) | H2O + phosphatidylethanolamine (ditetradec-7-enoyl, n-C14:1) => 1-Acyl-sn-glycero-3-phosphoethanolamine (n-C14:1) + H+ + tetradecenoate (n-C14:1) | cytosol | - | 521000.6.peg.225 | -
Lysophospholipase L1 (2-acylglycerophosphoethanolamine, n-C14:1) | 1-Acyl-sn-glycero-3-phosphoethanolamine (n-C14:1) + H2O => sn-Glycero-3-phosphoethanolamine + H+ + tetradecenoate (n-C14:1) | cytosol | - | 521000.6.peg.223 | -
Phospholipase A2 (phosphatidate, n-C12:0) | H2O + 1,2-didodecanoyl-sn-glycerol 3-phosphate => 1-acyl-sn-glycerol 3-phosphate(2-) + laurate + H+ | cytosol | - | 521000.6.peg.225 | -
Lysophospholipase L1 (2-acylglycerophosphotidate, n-C12:0) | 1-acyl-sn-glycerol 3-phosphate(2-) + H2O => laurate + Glycerol 3-phosphate + H+ | cytosol | - | 521000.6.peg.223 | -
Phosphatidylserine syntase (n-C12:0) | CDP-1,2-didodecanoylglycerol + L-serine => CMP + H+ + phosphatidylserine (didodecanoyl, n-C12:0) | cytosol | 2.7.8.8 | 521000.6.peg.2707 | -
Phosphatidylserine decarboxylase (n-C12:0) | H+ + phosphatidylserine (didodecanoyl, n-C12:0) => CO2 + phosphatidylethanolamine (didodecanoyl, n-C12:0) | cytosol | 4.1.1.65 | 521000.6.peg.218 | -
Phospholipase A1 (phosphatidylethanolamine, n-C12:0) | H2O + phosphatidylethanolamine (didodecanoyl, n-C12:0) => 2-Acyl-sn-glycero-3-phosphoethanolamine (n-C12:0) + laurate + H+ | cytosol | - | 521000.6.peg.225 | -
Lysophospholipase L2 (2-acylglycerophosphoethanolamine, n-C12:0) | 2-Acyl-sn-glycero-3-phosphoethanolamine (n-C12:0) + H2O => laurate + sn-Glycero-3-phosphoethanolamine + H+ | cytosol | - | 521000.6.peg.223 | -
Phospholipase A2 (phosphatidylethanolamine, n-C12:0) | H2O + phosphatidylethanolamine (didodecanoyl, n-C12:0) => 1-Acyl-sn-glycero-3-phosphoethanolamine (n-C12:0) + laurate + H+ | cytosol | - | 521000.6.peg.225 | -
Lysophospholipase L1 (2-acylglycerophosphoethanolamine, n-C12:0) | 1-Acyl-sn-glycero-3-phosphoethanolamine (n-C12:0) + H2O => laurate + sn-Glycero-3-phosphoethanolamine + H+ | cytosol | - | 521000.6.peg.223 | -
Phosphatidylserine syntase (n-C14:0) | CDP-1,2-ditetradecanoylglycerol + L-serine => CMP + H+ + phosphatidylserine (ditetradecanoyl, n-C14:0) | cytosol | - | 521000.6.peg.2707 | -
Phosphatidylserine decarboxylase (n-C14:0) | H+ + phosphatidylserine (ditetradecanoyl, n-C14:0) => CO2 + phosphatidylethanolamine (ditetradecanoyl, n-C14:0) | cytosol | - | 521000.6.peg.218 | -
Phospholipase A1 (phosphatidylethanolamine, n-C14:0) | H2O + phosphatidylethanolamine (ditetradecanoyl, n-C14:0) => 2-Acyl-sn-glycero-3-phosphoethanolamine (n-C14:0) + H+ + tetradecanoate (n-C14:0) | cytosol | - | 521000.6.peg.225 | -
Lysophospholipase L2 (2-acylglycerophosphoethanolamine, n-C14:0) | 2-Acyl-sn-glycero-3-phosphoethanolamine (n-C14:0) + H2O => sn-Glycero-3-phosphoethanolamine + H+ + tetradecanoate (n-C14:0) | cytosol | - | 521000.6.peg.223 | -
Phospholipase A2 (phosphatidylethanolamine, n-C14:0) | H2O + phosphatidylethanolamine (ditetradecanoyl, n-C14:0) => 1-Acyl-sn-glycero-3-phosphoethanolamine (n-C14:0) + H+ + tetradecanoate (n-C14:0) | cytosol | - | 521000.6.peg.225 | -
Lysophospholipase L1 (2-acylglycerophosphoethanolamine, n-C14:0) | 1-Acyl-sn-glycero-3-phosphoethanolamine (n-C14:0) + H2O => sn-Glycero-3-phosphoethanolamine + H+ + tetradecanoate (n-C14:0) | cytosol | - | 521000.6.peg.223 | -
diacylglycerol kinase (n-C12:0) | 1,2-Diacyl-sn-glycerol (didodecanoyl, n-C12:0) + ATP => ADP + H+ + 1,2-didodecanoyl-sn-glycerol 3-phosphate | cytosol | - | 521000.6.peg.19 | -
diacylglycerol kinase (n-C14:0) | 1,2-Diacyl-sn-glycerol (ditetradecanoyl, n-C14:0) + ATP => ADP + H+ + 1,2-ditetradecanoyl-sn-glycerol 3-phosphate | cytosol | - | 521000.6.peg.19 | -
diacylglycerol kinase (n-C14:1) | 1,2-Diacyl-sn-glycerol (ditetradec-7-enoyl, n-C14:1) + ATP => ADP + H+ + 1,2-ditetradec-7-enoyl-sn-glycerol 3-phosphate | cytosol | - | 521000.6.peg.19 | -
diacylglycerol kinase (n-C16:0) | 1,2-Diacyl-sn-glycerol (dihexadecanoyl, n-C16:0) + ATP => ADP + H+ + 1,2-dihexadecanoyl-sn-glycerol 3-phosphate | cytosol | 2.7.1.107 | 521000.6.peg.19 | -
diacylglycerol kinase (n-C16:1) | 1,2-Diacyl-sn-glycerol (dihexadec-9-enoyl, n-C16:1) + ATP => ADP + H+ + 1,2-dihexadec-9-enoyl-sn-glycerol 3-phosphate | cytosol | - | 521000.6.peg.19 | -
diacylglycerol kinase (n-C18:0) | 1,2-Diacyl-sn-glycerol (dioctadecanoyl, n-C18:0) + ATP => ADP + H+ + 1,2-dioctadecanoyl-sn-glycerol 3-phosphate | cytosol | - | 521000.6.peg.19 | -
diacylglycerol kinase (n-C18:1) | 1,2-Diacyl-sn-glycerol (dioctadec-11-enoyl, n-C18:1) + ATP => ADP + H+ + 1,2-dioctadec-11-enoyl-sn-glycerol 3-phosphate | cytosol | - | 521000.6.peg.19 | -
Glycerophosphodiester Phosphodiesterase (Glycerophosphocholine) | sn-Glycero-3-phosphocholine + H2O => Choline + Glycerol 3-phosphate + H+ | cytosol | 3.1.4.2, 3.1.4.46 | 521000.6.peg.3351 or 521000.6.peg.3784 | -
anteisoheptadecanoyl-Diacylglycerol kinase | 1,2-Dianteisoheptadecanoyl-sn-glycerol + ATP => ADP + H+ + 1,2-dianteisoheptadecanoyl-sn-glycerol 3-phosphate (14-methyl-hexadecanoyl, anteiso-C17) | cytosol | - | 521000.6.peg.19 | -
anteisopentadecanoyl-Diacylglycerol kinase | 1,2-Dianteisopentadecanoyl-sn-glycerol + ATP => ADP + H+ + 1,2-dianteisopentadecanoyl-sn-glycerol 3-phosphate (12-methyl-tetradecanoyl, anteiso-C15) | cytosol | - | 521000.6.peg.19 | -
isoheptadecanoyl-Diacylglycerol kinase | 1,2-Diisoheptadecanoyl-sn-glycerol + ATP => ADP + H+ + 1,2-diisoheptadecanoyl-sn-glycerol 3-phosphate (15-methyl-hexadecanoyl, iso-C17) | cytosol | - | 521000.6.peg.19 | -
isohexadecanoyl-Diacylglycerol kinase | 1,2-Diisohexadecanoyl-sn-glycerol + ATP => ADP + H+ + 1,2-diisohexadecanoyl-sn-glycerol 3-phosphate (14-methyl-pentadecanoyl, iso-C16) | cytosol | - | 521000.6.peg.19 | -
isopentadecanoyl-Diacylglycerol kinase | 1,2-Diisopentadecanoyl-sn-glycerol + ATP => ADP + H+ + 1,2-diisopentadecanoyl-sn-glycerol 3-phosphate (13-methyl-tetradecanoyl, iso-C15) | cytosol | - | 521000.6.peg.19 | -
isotetradecanoyl-Diacylglycerol kinase | 1,2-Diisotetradecanoyl-sn-glycerol + ATP => ADP + H+ + 1,2-diisotetradecanoyl-sn-glycerol 3-phosphate (12-methyl-tridecanoyl, iso-C14) | cytosol | - | 521000.6.peg.19 | -
Lysophospholipase L2 (2-acylglycerophosphoethanolamine, n-C18:0) | 2-Acyl-sn-glycero-3-phosphoethanolamine (n-C18:0) + H2O => sn-Glycero-3-phosphoethanolamine + H+ + octadecanoate (n-C18:0) | cytosol | 3.1.1.5 | 521000.6.peg.223 | -